De Novo Triacylglycerol Biosynthesis TG(10:0/14:0/i-20:0) (SMP0101304, PW102344)

Organism: Mus musculus
Category: Metabolic

Description:
A triglyceride (TG, triacylglycerol, TAG, or triacylglyceride) is an ester derived from glycerol and three fatty acids. Triglycerides are the main constituents of body fat in humans and other animals, as well as vegetable fat. They are also present in the blood to enable the bidirectional transference of adipose fat and blood glucose from the liver, and are a major component of human skin oils (Wikipedia). De novo biosynthesis of triglycerides is also known as the phosphatidic acid pathway, and it is mainly associated with the liver and adipose tissue. All membrane-localized enzymes are coloured dark green in the image. First, dihydroxyacetone phosphate (or glycerone phosphate) from glycolysis is used by the cytosolic enzyme glycerol-3-phosphate dehydrogenase [NAD(+)] to synthesize sn-glycerol 3-phosphate. Second, the mitochondrial outer membrane enzyme glycerol-3-phosphate acyltransferase esterifies an acyl-group to the sn-1 position of sn-glycerol 3-phosphate to form 1-acyl-sn-glycerol 3-phosphate (lysophosphatidic acid or LPA). The next three steps are localized to the endoplasmic reticulum membrane. The enzyme 1-acyl-sn-glycerol-3-phosphate acyltransferase converts LPA into phosphatidic acid (1,2-diacyl-sn-glycerol 3-phosphate) by esterifying an acyl-group to the sn-2 position of the glycerol backbone. Next, magnesium-dependent phosphatidate phosphatase catalyzes the conversion of phosphatidic acid into diacylglycerol. Last, the enzyme diacylglycerol O-acyltransferase synthesizes triacylglycerol from diacylglycerol and a fatty acyl-CoA.

Steps:
1. NADH + Dihydroxyacetone phosphate + Hydrogen Ion => NAD + Glycerol 3-phosphate; catalysed by Glycerol-3-phosphate dehydrogenase [NAD(+)], cytoplasmic (Gpd1)
2. Decanoyl-CoA + Glycerol 3-phosphate => Coenzyme A + LPA(10:0/0:0); catalysed by Glycerol-3-phosphate acyltransferase 1, mitochondrial (Gpam)
3. Transport: LPA(10:0/0:0) [Mitochondrial Outer Membrane] => LPA(10:0/0:0) [Endoplasmic Reticulum Membrane]
4. LPA(10:0/0:0) + Tetradecanoyl-CoA => Coenzyme A + PA(10:0/14:0); catalysed by 1-acyl-sn-glycerol-3-phosphate acyltransferase beta (Agpat2)
5. PA(10:0/14:0) + Water => DG(10:0/14:0/0:0) + Phosphate; catalysed by Phosphatidate phosphatase LPIN1 (Lpin1)
6. DG(10:0/14:0/0:0) + Isoeicosanoyl-CoA => Coenzyme A + TG(10:0/14:0/i-20:0); catalysed by Diacylglycerol O-acyltransferase 1 (Dgat1)

Linked pathways:
Glycolysis via Dihydroxyacetone phosphate

Proteins:
Diacylglycerol O-acyltransferase 1 (Dgat1, Q9Z2A7); Glycerol-3-phosphate acyltransferase 1, mitochondrial (Gpam, Q61586); Phosphatidate phosphatase LPIN1 (Lpin1, Q91ZP3); 1-acyl-sn-glycerol-3-phosphate acyltransferase beta (Agpat2, Q8K3K7); Glycerol-3-phosphate dehydrogenase [NAD(+)], cytoplasmic (Gpd1, P13707)

Metabolites:
Coenzyme A; DG(10:0/14:0/0:0); Decanoyl-CoA; Dihydroxyacetone phosphate; Glycerol 3-phosphate; Hydrogen Ion; Isoeicosanoyl-CoA; LPA(10:0/0:0); NAD; NADH; PA(10:0/14:0); Phosphate; TG(10:0/14:0/i-20:0); Tetradecanoyl-CoA; Water